Pathway: Fatty acid metabolism - Providencia lanzhouensis
KEGG pathway plaz01212
Organism: Providencia lanzhouensis (Prokaryotes > Bacteria > Enterobacteria > Providencia)
The steps and any description are KEGG's general ones. This genome's genes are matched to them by orthology.
Class: Pathway map

Fatty acid biosynthesis, elongation (module M00083, complete in this genome):
Step 1: Acetyl-[acyl-carrier protein] + Malonyl-[acyl-carrier protein] => Acetoacetyl-[acp]. Acetyl-[acyl-carrier protein] + Malonyl-[acyl-carrier protein] <=> Acetoacetyl-[acp] + CO2 + Acyl-carrier protein (R04355, EC 2.3.1.179, 2.3.1.41). Catalysed by 3-oxoacyl-[acyl-carrier-protein] synthase I: fabB (ACIH2S_12355); 3-oxoacyl-[acyl-carrier-protein] synthase II: fabF (ACIH2S_11405).
Step 2: Acetoacetyl-[acp] => (3R)-3-Hydroxybutanoyl-[acyl-carrier protein]. (3R)-3-Hydroxybutanoyl-[acyl-carrier protein] + NADP+ <=> Acetoacetyl-[acp] + NADPH + H+ (R04533, EC 1.1.1.100). Catalysed by 3-oxoacyl-[acyl-carrier protein] reductase: fabG (ACIH2S_11415).
Step 3: (3R)-3-Hydroxybutanoyl-[acyl-carrier protein] => But-2-enoyl-[acyl-carrier protein]. (3R)-3-Hydroxybutanoyl-[acyl-carrier protein] <=> But-2-enoyl-[acyl-carrier protein] + H2O (R04428, EC 4.2.1.59). Catalysed by 3-hydroxyacyl-[acyl-carrier protein] dehydratase / trans-2-decenoyl-[acyl-carrier protein] isomerase: fabA (ACIH2S_06610); 3-hydroxyacyl-[acyl-carrier-protein] dehydratase: fabZ (ACIH2S_15360).
Step 4: But-2-enoyl-[acyl-carrier protein] => Butyryl-[acp]. Butyryl-[acp] + NAD+ <=> But-2-enoyl-[acyl-carrier protein] + NADH + H+ (R04429, EC 1.3.1.9). Catalysed by enoyl-[acyl-carrier protein] reductase / trans-2-enoyl-CoA reductase (NAD+): fabV (ACIH2S_07825).
Step 5: Butyryl-[acp] + Malonyl-[acyl-carrier protein] => 3-Oxohexanoyl-[acp]. Butyryl-[acp] + Malonyl-[acyl-carrier protein] <=> 3-Oxohexanoyl-[acp] + CO2 + Acyl-carrier protein (R04952, EC 2.3.1.179, 2.3.1.41). Catalysed by 3-oxoacyl-[acyl-carrier-protein] synthase I: fabB; 3-oxoacyl-[acyl-carrier-protein] synthase II: fabF.
Step 6: 3-Oxohexanoyl-[acp] => (3R)-3-Hydroxyhexanoyl-[acyl-carrier protein]. (3R)-3-Hydroxyhexanoyl-[acyl-carrier protein] + NADP+ <=> 3-Oxohexanoyl-[acp] + NADPH + H+ (R04953, EC 1.1.1.100). Catalysed by 3-oxoacyl-[acyl-carrier protein] reductase: fabG.
Step 7: (3R)-3-Hydroxyhexanoyl-[acyl-carrier protein] => trans-Hex-2-enoyl-[acp]. (3R)-3-Hydroxyhexanoyl-[acyl-carrier protein] <=> trans-Hex-2-enoyl-[acp] + H2O (R04954, EC 4.2.1.59). Catalysed by 3-hydroxyacyl-[acyl-carrier protein] dehydratase / trans-2-decenoyl-[acyl-carrier protein] isomerase: fabA; 3-hydroxyacyl-[acyl-carrier-protein] dehydratase: fabZ.
Step 8: trans-Hex-2-enoyl-[acp] => Hexanoyl-[acp]. Hexanoyl-[acp] + NAD+ <=> trans-Hex-2-enoyl-[acp] + NADH + H+ (R04955, EC 1.3.1.9). Catalysed by enoyl-[acyl-carrier protein] reductase / trans-2-enoyl-CoA reductase (NAD+): fabV.
Step 9: Hexanoyl-[acp] + Malonyl-[acyl-carrier protein] => 3-Oxooctanoyl-[acp]. Hexanoyl-[acp] + Malonyl-[acyl-carrier protein] <=> 3-Oxooctanoyl-[acp] + CO2 + Acyl-carrier protein (R04957, EC 2.3.1.179, 2.3.1.41). Catalysed by 3-oxoacyl-[acyl-carrier-protein] synthase I: fabB; 3-oxoacyl-[acyl-carrier-protein] synthase II: fabF.
Step 10: 3-Oxooctanoyl-[acp] => (3R)-3-Hydroxyoctanoyl-[acyl-carrier protein]. (3R)-3-Hydroxyoctanoyl-[acyl-carrier protein] + NADP+ <=> 3-Oxooctanoyl-[acp] + NADPH + H+ (R04536, EC 1.1.1.100). Catalysed by 3-oxoacyl-[acyl-carrier protein] reductase: fabG.
Step 11: (3R)-3-Hydroxyoctanoyl-[acyl-carrier protein] => trans-Oct-2-enoyl-[acp]. (3R)-3-Hydroxyoctanoyl-[acyl-carrier protein] <=> trans-Oct-2-enoyl-[acp] + H2O (R04537, EC 4.2.1.59). Catalysed by 3-hydroxyacyl-[acyl-carrier protein] dehydratase / trans-2-decenoyl-[acyl-carrier protein] isomerase: fabA; 3-hydroxyacyl-[acyl-carrier-protein] dehydratase: fabZ.
Step 12: trans-Oct-2-enoyl-[acp] => Octanoyl-[acp]. Octanoyl-[acp] + NAD+ <=> trans-Oct-2-enoyl-[acp] + NADH + H+ (R04958, EC 1.3.1.9). Catalysed by enoyl-[acyl-carrier protein] reductase / trans-2-enoyl-CoA reductase (NAD+): fabV.
Step 13: Octanoyl-[acp] + Malonyl-[acyl-carrier protein] => 3-Oxodecanoyl-[acp]. Octanoyl-[acp] + Malonyl-[acyl-carrier protein] <=> 3-Oxodecanoyl-[acp] + CO2 + Acyl-carrier protein (R04960, EC 2.3.1.179, 2.3.1.41). Catalysed by 3-oxoacyl-[acyl-carrier-protein] synthase I: fabB; 3-oxoacyl-[acyl-carrier-protein] synthase II: fabF.
Step 14: 3-Oxodecanoyl-[acp] => (3R)-3-Hydroxydecanoyl-[acyl-carrier protein]. (3R)-3-Hydroxydecanoyl-[acyl-carrier protein] + NADP+ <=> 3-Oxodecanoyl-[acp] + NADPH (R04534, EC 1.1.1.100). Catalysed by 3-oxoacyl-[acyl-carrier protein] reductase: fabG.
Step 15: (3R)-3-Hydroxydecanoyl-[acyl-carrier protein] => trans-Dec-2-enoyl-[acp]. (3R)-3-Hydroxydecanoyl-[acyl-carrier protein] <=> trans-Dec-2-enoyl-[acp] + H2O (R04535, EC 4.2.1.59). Catalysed by 3-hydroxyacyl-[acyl-carrier protein] dehydratase / trans-2-decenoyl-[acyl-carrier protein] isomerase: fabA; 3-hydroxyacyl-[acyl-carrier-protein] dehydratase: fabZ.
Step 16: trans-Dec-2-enoyl-[acp] => Decanoyl-[acp]. Decanoyl-[acp] + NAD+ <=> trans-Dec-2-enoyl-[acp] + NADH + H+ (R04961, EC 1.3.1.9). Catalysed by enoyl-[acyl-carrier protein] reductase / trans-2-enoyl-CoA reductase (NAD+): fabV.
Step 17: Decanoyl-[acp] + Malonyl-[acyl-carrier protein] => 3-Oxododecanoyl-[acp]. Decanoyl-[acp] + Malonyl-[acyl-carrier protein] <=> 3-Oxododecanoyl-[acp] + CO2 + Acyl-carrier protein (R04963, EC 2.3.1.179, 2.3.1.41). Catalysed by 3-oxoacyl-[acyl-carrier-protein] synthase I: fabB; 3-oxoacyl-[acyl-carrier-protein] synthase II: fabF.
Step 18: 3-Oxododecanoyl-[acp] => (3R)-3-Hydroxydodecanoyl-[acyl-carrier protein]. (3R)-3-Hydroxydodecanoyl-[acyl-carrier protein] + NADP+ <=> 3-Oxododecanoyl-[acp] + NADPH + H+ (R04964, EC 1.1.1.100). Catalysed by 3-oxoacyl-[acyl-carrier protein] reductase: fabG.
Step 19: (3R)-3-Hydroxydodecanoyl-[acyl-carrier protein] => trans-Dodec-2-enoyl-[acp]. (3R)-3-Hydroxydodecanoyl-[acyl-carrier protein] <=> trans-Dodec-2-enoyl-[acp] + H2O (R04965, EC 4.2.1.59). Catalysed by 3-hydroxyacyl-[acyl-carrier protein] dehydratase / trans-2-decenoyl-[acyl-carrier protein] isomerase: fabA; 3-hydroxyacyl-[acyl-carrier-protein] dehydratase: fabZ.
Step 20: trans-Dodec-2-enoyl-[acp] => Dodecanoyl-[acyl-carrier protein]. Dodecanoyl-[acyl-carrier protein] + NAD+ <=> trans-Dodec-2-enoyl-[acp] + NADH + H+ (R04724, EC 1.3.1.9). Catalysed by enoyl-[acyl-carrier protein] reductase / trans-2-enoyl-CoA reductase (NAD+): fabV.
Step 21: Dodecanoyl-[acyl-carrier protein] + Malonyl-[acyl-carrier protein] => 3-Oxotetradecanoyl-[acp]. Dodecanoyl-[acyl-carrier protein] + Malonyl-[acyl-carrier protein] <=> 3-Oxotetradecanoyl-[acp] + CO2 + Acyl-carrier protein (R04726, EC 2.3.1.179, 2.3.1.41). Catalysed by 3-oxoacyl-[acyl-carrier-protein] synthase I: fabB; 3-oxoacyl-[acyl-carrier-protein] synthase II: fabF.
Step 22: 3-Oxotetradecanoyl-[acp] => (3R)-3-Hydroxytetradecanoyl-[acyl-carrier protein]. (3R)-3-Hydroxytetradecanoyl-[acyl-carrier protein] + NADP+ <=> 3-Oxotetradecanoyl-[acp] + NADPH + H+ (R04566, EC 1.1.1.100). Catalysed by 3-oxoacyl-[acyl-carrier protein] reductase: fabG.
Step 23: (3R)-3-Hydroxytetradecanoyl-[acyl-carrier protein] => trans-Tetradec-2-enoyl-[acp]. (3R)-3-Hydroxytetradecanoyl-[acyl-carrier protein] <=> trans-Tetradec-2-enoyl-[acp] + H2O (R04568, EC 4.2.1.59). Catalysed by 3-hydroxyacyl-[acyl-carrier protein] dehydratase / trans-2-decenoyl-[acyl-carrier protein] isomerase: fabA; 3-hydroxyacyl-[acyl-carrier-protein] dehydratase: fabZ.
Step 24: trans-Tetradec-2-enoyl-[acp] => Tetradecanoyl-[acp]. Tetradecanoyl-[acp] + NAD+ <=> trans-Tetradec-2-enoyl-[acp] + NADH + H+ (R04966, EC 1.3.1.9). Catalysed by enoyl-[acyl-carrier protein] reductase / trans-2-enoyl-CoA reductase (NAD+): fabV.
Step 25: Tetradecanoyl-[acp] + Malonyl-[acyl-carrier protein] => 3-Oxohexadecanoyl-[acp]. Tetradecanoyl-[acp] + Malonyl-[acyl-carrier protein] <=> 3-Oxohexadecanoyl-[acp] + CO2 + Acyl-carrier protein (R04968, EC 2.3.1.179, 2.3.1.41). Catalysed by 3-oxoacyl-[acyl-carrier-protein] synthase I: fabB; 3-oxoacyl-[acyl-carrier-protein] synthase II: fabF.
Step 26: 3-Oxohexadecanoyl-[acp] => (3R)-3-Hydroxypalmitoyl-[acyl-carrier protein]. (3R)-3-Hydroxypalmitoyl-[acyl-carrier protein] + NADP+ <=> 3-Oxohexadecanoyl-[acp] + NADPH + H+ (R04543, EC 1.1.1.100). Catalysed by 3-oxoacyl-[acyl-carrier protein] reductase: fabG.
Step 27: (3R)-3-Hydroxypalmitoyl-[acyl-carrier protein] => trans-Hexadec-2-enoyl-[acp]. (3R)-3-Hydroxypalmitoyl-[acyl-carrier protein] <=> trans-Hexadec-2-enoyl-[acp] + H2O (R04544, EC 4.2.1.59). Catalysed by 3-hydroxyacyl-[acyl-carrier protein] dehydratase / trans-2-decenoyl-[acyl-carrier protein] isomerase: fabA; 3-hydroxyacyl-[acyl-carrier-protein] dehydratase: fabZ.
Step 28: trans-Hexadec-2-enoyl-[acp] => Hexadecanoyl-[acp]. Hexadecanoyl-[acp] + NAD+ <=> trans-Hexadec-2-enoyl-[acp] + NADH + H+ (R04969, EC 1.3.1.9). Catalysed by enoyl-[acyl-carrier protein] reductase / trans-2-enoyl-CoA reductase (NAD+): fabV.

beta-Oxidation (module M00087, complete in this genome):
Step 1: Palmitoyl-CoA => trans-Hexadec-2-enoyl-CoA. Palmitoyl-CoA + FAD <=> trans-Hexadec-2-enoyl-CoA + FADH2 (R01279, EC 1.3.99.-). Catalysed by acyl-CoA dehydrogenase: fadE (ACIH2S_04635).
Step 2: trans-Hexadec-2-enoyl-CoA <=> (S)-3-Hydroxyhexadecanoyl-CoA. (S)-3-Hydroxyhexadecanoyl-CoA <=> trans-Hexadec-2-enoyl-CoA + H2O (R04738, EC 4.2.1.17). Catalysed by enoyl-CoA hydratase: paaF (ACIH2S_00995); 3-hydroxyacyl-CoA dehydrogenase / enoyl-CoA hydratase / 3-hydroxybutyryl-CoA epimerase: fadJ (ACIH2S_12430); 3-hydroxyacyl-CoA dehydrogenase / enoyl-CoA hydratase / 3-hydroxybutyryl-CoA epimerase / enoyl-CoA isomerase: fadB (ACIH2S_02750).
Step 3: (S)-3-Hydroxyhexadecanoyl-CoA <=> 3-Oxopalmitoyl-CoA. (S)-3-Hydroxyhexadecanoyl-CoA + NAD+ <=> 3-Oxopalmitoyl-CoA + NADH + H+ (R04737, EC 1.1.1.35). Catalysed by 3-hydroxyacyl-CoA dehydrogenase / enoyl-CoA hydratase / 3-hydroxybutyryl-CoA epimerase: fadJ; 3-hydroxyacyl-CoA dehydrogenase / enoyl-CoA hydratase / 3-hydroxybutyryl-CoA epimerase / enoyl-CoA isomerase: fadB.
Step 4: 3-Oxopalmitoyl-CoA <=> Tetradecanoyl-CoA + Acetyl-CoA. Tetradecanoyl-CoA + Acetyl-CoA <=> CoA + 3-Oxopalmitoyl-CoA (R03991, EC 2.3.1.16). Catalysed by acetyl-CoA acyltransferase: fadA (ACIH2S_02745), fadI (ACIH2S_12435).
Step 5: Tetradecanoyl-CoA => trans-Tetradec-2-enoyl-CoA. Tetradecanoyl-CoA + FAD <=> trans-Tetradec-2-enoyl-CoA + FADH2 (R03990, EC 1.3.99.-). Catalysed by acyl-CoA dehydrogenase: fadE.
Step 6: trans-Tetradec-2-enoyl-CoA <=> (S)-3-Hydroxytetradecanoyl-CoA. (S)-3-Hydroxytetradecanoyl-CoA <=> trans-Tetradec-2-enoyl-CoA + H2O (R04740, EC 4.2.1.17). Catalysed by enoyl-CoA hydratase: paaF; 3-hydroxyacyl-CoA dehydrogenase / enoyl-CoA hydratase / 3-hydroxybutyryl-CoA epimerase: fadJ; 3-hydroxyacyl-CoA dehydrogenase / enoyl-CoA hydratase / 3-hydroxybutyryl-CoA epimerase / enoyl-CoA isomerase: fadB.
Step 7: (S)-3-Hydroxytetradecanoyl-CoA <=> 3-Oxotetradecanoyl-CoA. (S)-3-Hydroxytetradecanoyl-CoA + NAD+ <=> 3-Oxotetradecanoyl-CoA + NADH (R04739, EC 1.1.1.35). Catalysed by 3-hydroxyacyl-CoA dehydrogenase / enoyl-CoA hydratase / 3-hydroxybutyryl-CoA epimerase: fadJ; 3-hydroxyacyl-CoA dehydrogenase / enoyl-CoA hydratase / 3-hydroxybutyryl-CoA epimerase / enoyl-CoA isomerase: fadB.
Step 8: 3-Oxotetradecanoyl-CoA <=> Lauroyl-CoA + Acetyl-CoA. Lauroyl-CoA + Acetyl-CoA <=> CoA + 3-Oxotetradecanoyl-CoA (R03858, EC 2.3.1.16). Catalysed by acetyl-CoA acyltransferase: fadA, fadI.
Step 9: Lauroyl-CoA => 2-trans-Dodecenoyl-CoA. Lauroyl-CoA + FAD <=> 2-trans-Dodecenoyl-CoA + FADH2 (R03857, EC 1.3.99.-). Catalysed by acyl-CoA dehydrogenase: fadE.
Step 10: 2-trans-Dodecenoyl-CoA <=> (S)-3-Hydroxydodecanoyl-CoA. (S)-3-Hydroxydodecanoyl-CoA <=> 2-trans-Dodecenoyl-CoA + H2O (R04170, EC 4.2.1.17). Catalysed by enoyl-CoA hydratase: paaF; 3-hydroxyacyl-CoA dehydrogenase / enoyl-CoA hydratase / 3-hydroxybutyryl-CoA epimerase: fadJ; 3-hydroxyacyl-CoA dehydrogenase / enoyl-CoA hydratase / 3-hydroxybutyryl-CoA epimerase / enoyl-CoA isomerase: fadB.
Step 11: (S)-3-Hydroxydodecanoyl-CoA <=> 3-Oxododecanoyl-CoA. (S)-3-Hydroxydodecanoyl-CoA + NAD+ <=> 3-Oxododecanoyl-CoA + NADH + H+ (R04741, EC 1.1.1.35). Catalysed by 3-hydroxyacyl-CoA dehydrogenase / enoyl-CoA hydratase / 3-hydroxybutyryl-CoA epimerase: fadJ; 3-hydroxyacyl-CoA dehydrogenase / enoyl-CoA hydratase / 3-hydroxybutyryl-CoA epimerase / enoyl-CoA isomerase: fadB.
Step 12: 3-Oxododecanoyl-CoA <=> Decanoyl-CoA + Acetyl-CoA. Decanoyl-CoA + Acetyl-CoA <=> CoA + 3-Oxododecanoyl-CoA (R04742, EC 2.3.1.16). Catalysed by acetyl-CoA acyltransferase: fadA, fadI.
Step 13: Decanoyl-CoA => trans-Dec-2-enoyl-CoA. Decanoyl-CoA + FAD <=> trans-Dec-2-enoyl-CoA + FADH2 (R04754, EC 1.3.99.-). Catalysed by acyl-CoA dehydrogenase: fadE.
Step 14: trans-Dec-2-enoyl-CoA <=> (S)-Hydroxydecanoyl-CoA. (S)-Hydroxydecanoyl-CoA <=> trans-Dec-2-enoyl-CoA + H2O (R04744, EC 4.2.1.17). Catalysed by enoyl-CoA hydratase: paaF; 3-hydroxyacyl-CoA dehydrogenase / enoyl-CoA hydratase / 3-hydroxybutyryl-CoA epimerase: fadJ; 3-hydroxyacyl-CoA dehydrogenase / enoyl-CoA hydratase / 3-hydroxybutyryl-CoA epimerase / enoyl-CoA isomerase: fadB.
Step 15: (S)-Hydroxydecanoyl-CoA <=> 3-Oxodecanoyl-CoA. Reaction R04743. No gene is listed for this step.
Step 16: 3-Oxodecanoyl-CoA <=> Octanoyl-CoA + Acetyl-CoA. Octanoyl-CoA + Acetyl-CoA <=> CoA + 3-Oxodecanoyl-CoA (R03778, EC 2.3.1.16). Catalysed by acetyl-CoA acyltransferase: fadA, fadI.
Step 17: Octanoyl-CoA => trans-Oct-2-enoyl-CoA. Octanoyl-CoA + FAD <=> trans-Oct-2-enoyl-CoA + FADH2 (R03777, EC 1.3.99.-). Catalysed by acyl-CoA dehydrogenase: fadE.
Step 18: trans-Oct-2-enoyl-CoA <=> (S)-3-Hydroxyoctanoyl-CoA. (S)-3-Hydroxyoctanoyl-CoA <=> trans-Oct-2-enoyl-CoA + H2O (R04746, EC 4.2.1.17). Catalysed by enoyl-CoA hydratase: paaF; 3-hydroxyacyl-CoA dehydrogenase / enoyl-CoA hydratase / 3-hydroxybutyryl-CoA epimerase: fadJ; 3-hydroxyacyl-CoA dehydrogenase / enoyl-CoA hydratase / 3-hydroxybutyryl-CoA epimerase / enoyl-CoA isomerase: fadB.
Step 19: (S)-3-Hydroxyoctanoyl-CoA <=> 3-Oxooctanoyl-CoA. (S)-3-Hydroxyoctanoyl-CoA + NAD+ <=> 3-Oxooctanoyl-CoA + NADH + H+ (R04745, EC 1.1.1.35). Catalysed by 3-hydroxyacyl-CoA dehydrogenase / enoyl-CoA hydratase / 3-hydroxybutyryl-CoA epimerase: fadJ; 3-hydroxyacyl-CoA dehydrogenase / enoyl-CoA hydratase / 3-hydroxybutyryl-CoA epimerase / enoyl-CoA isomerase: fadB.
Step 20: 3-Oxooctanoyl-CoA <=> Hexanoyl-CoA + Acetyl-CoA. Hexanoyl-CoA + Acetyl-CoA <=> CoA + 3-Oxooctanoyl-CoA (R04747, EC 2.3.1.16). Catalysed by acetyl-CoA acyltransferase: fadA, fadI.
Step 21: Hexanoyl-CoA => trans-Hex-2-enoyl-CoA. Hexanoyl-CoA + FAD <=> trans-Hex-2-enoyl-CoA + FADH2 (R04751, EC 1.3.99.-). Catalysed by acyl-CoA dehydrogenase: fadE.
Step 22: trans-Hex-2-enoyl-CoA <=> (S)-Hydroxyhexanoyl-CoA. (S)-Hydroxyhexanoyl-CoA <=> trans-Hex-2-enoyl-CoA + H2O (R04749, EC 4.2.1.17). Catalysed by enoyl-CoA hydratase: paaF; 3-hydroxyacyl-CoA dehydrogenase / enoyl-CoA hydratase / 3-hydroxybutyryl-CoA epimerase: fadJ; 3-hydroxyacyl-CoA dehydrogenase / enoyl-CoA hydratase / 3-hydroxybutyryl-CoA epimerase / enoyl-CoA isomerase: fadB.
Step 23: (S)-Hydroxyhexanoyl-CoA <=> 3-Oxohexanoyl-CoA. (S)-Hydroxyhexanoyl-CoA + NAD+ <=> 3-Oxohexanoyl-CoA + NADH + H+ (R04748, EC 1.1.1.35). Catalysed by 3-hydroxyacyl-CoA dehydrogenase / enoyl-CoA hydratase / 3-hydroxybutyryl-CoA epimerase: fadJ; 3-hydroxyacyl-CoA dehydrogenase / enoyl-CoA hydratase / 3-hydroxybutyryl-CoA epimerase / enoyl-CoA isomerase: fadB.
Step 24: 3-Oxohexanoyl-CoA <=> Butanoyl-CoA + Acetyl-CoA. Acetyl-CoA + Butanoyl-CoA <=> CoA + 3-Oxohexanoyl-CoA (R01177, EC 2.3.1.16). Catalysed by acetyl-CoA acyltransferase: fadA, fadI.
Step 25: Butanoyl-CoA <=> Crotonoyl-CoA. Butanoyl-CoA + FAD <=> FADH2 + Crotonoyl-CoA (R01175, EC 1.3.99.-). Catalysed by acyl-CoA dehydrogenase: fadE.
Step 26: Crotonoyl-CoA <=> (S)-3-Hydroxybutanoyl-CoA. (S)-3-Hydroxybutanoyl-CoA <=> Crotonoyl-CoA + H2O (R03026, EC 4.2.1.17). Catalysed by enoyl-CoA hydratase: paaF; 3-hydroxyacyl-CoA dehydrogenase / enoyl-CoA hydratase / 3-hydroxybutyryl-CoA epimerase: fadJ; 3-hydroxyacyl-CoA dehydrogenase / enoyl-CoA hydratase / 3-hydroxybutyryl-CoA epimerase / enoyl-CoA isomerase: fadB.
Step 27: (S)-3-Hydroxybutanoyl-CoA <=> Acetoacetyl-CoA. (S)-3-Hydroxybutanoyl-CoA + NAD+ <=> Acetoacetyl-CoA + NADH + H+ (R01975, EC 1.1.1.35). Catalysed by 3-hydroxyacyl-CoA dehydrogenase / enoyl-CoA hydratase / 3-hydroxybutyryl-CoA epimerase: fadJ; 3-hydroxyacyl-CoA dehydrogenase / enoyl-CoA hydratase / 3-hydroxybutyryl-CoA epimerase / enoyl-CoA isomerase: fadB.
Step 28: Acetoacetyl-CoA <=> Acetyl-CoA. 2 Acetyl-CoA <=> CoA + Acetoacetyl-CoA (R00238, EC 2.3.1.16). Catalysed by acetyl-CoA acyltransferase: fadA, fadI.

Fatty acid biosynthesis, initiation (module M00082, complete in this genome):
Step 1: Acetyl-CoA => Malonyl-CoA. ATP + Acetyl-CoA + HCO3- <=> ADP + Orthophosphate + Malonyl-CoA (R00742, EC 6.4.1.2). Catalysed by acetyl-CoA carboxylase, biotin carboxylase subunit: accC (ACIH2S_16360); acetyl-CoA carboxylase carboxyl transferase subunit alpha: accA (ACIH2S_09295), accA (ACIH2S_15335); acetyl-CoA carboxylase carboxyl transferase subunit beta: accD (ACIH2S_12270); acetyl-CoA carboxylase biotin carboxyl carrier protein: accB (ACIH2S_16355); acetyl-CoA/propionyl-CoA/long-chain acyl-CoA carboxylase, biotin carboxylase, biotin carboxyl carrier protein: ACIH2S_11795.
Step 2: Malonyl-CoA => Malonyl-[acyl-carrier protein]. Malonyl-CoA + Acyl-carrier protein <=> CoA + Malonyl-[acyl-carrier protein] (R01626, EC 2.3.1.39). Catalysed by [acyl-carrier-protein] S-malonyltransferase: fabD (ACIH2S_11420).
Step 3: From the substrate of step 1: Acetyl-CoA => Acetyl-[acyl-carrier protein]. Reaction R01624. No gene is listed for this step.
Step 4: Acetyl-[acyl-carrier protein] + Malonyl-[acyl-carrier protein] => Acetoacetyl-[acp]. Reaction R04355 (fabB, fabF), as in step 1 of module M00083.
Alternative to steps 3-4: Acetyl-CoA + Malonyl-[acyl-carrier protein] => Acetoacetyl-[acp]. Acetyl-CoA + Malonyl-[acyl-carrier protein] <=> Acetoacetyl-[acp] + CoA + CO2 (R10707, EC 2.3.1.180). Catalysed by 3-oxoacyl-[acyl-carrier-protein] synthase III: ACIH2S_01070, ACIH2S_06720, ACIH2S_11425, ACIH2S_16835.

Further reactions:
Hexadecanoic acid => Palmitoyl-CoA. ATP + Hexadecanoic acid + CoA <=> AMP + Palmitoyl-CoA + Diphosphate (R01280, EC 6.2.1.3). Catalysed by long-chain-fatty-acid---CoA ligase: fadD (ACIH2S_09025), ACIH2S_14140.
Hexadecanoyl-[acp] => 3-Oxostearoyl-[acp]. Hexadecanoyl-[acp] + Malonyl-[acyl-carrier protein] <=> 3-Oxostearoyl-[acp] + Acyl-carrier protein + CO2 (R07762, EC 2.3.1.179, 2.3.1.41). Catalysed by 3-oxoacyl-[acyl-carrier-protein] synthase I: fabB; 3-oxoacyl-[acyl-carrier-protein] synthase II: fabF.
3-Oxostearoyl-[acp] => (3R)-3-Hydroxyoctadecanoyl-[acyl-carrier protein]. 3-Oxostearoyl-[acp] + NADPH + H+ <=> (3R)-3-Hydroxyoctadecanoyl-[acyl-carrier protein] + NADP+ (R07763, EC 1.1.1.100). Catalysed by 3-oxoacyl-[acyl-carrier protein] reductase: fabG.
(3R)-3-Hydroxyoctadecanoyl-[acyl-carrier protein] => (2E)-Octadecenoyl-[acp]. (3R)-3-Hydroxyoctadecanoyl-[acyl-carrier protein] <=> (2E)-Octadecenoyl-[acp] + H2O (R07764, EC 2.3.1.-, 4.2.1.-). Catalysed by 3-hydroxyacyl-[acyl-carrier-protein] dehydratase: fabZ.

Modules complete in this genome:
beta-Oxidation, acyl-CoA synthesis (M00086)
Fatty acid biosynthesis, initiation (M00082)
Fatty acid biosynthesis, elongation (M00083)
beta-Oxidation (M00087)
